Organism: Saccharomyces cerevisiae
Category: Metabolite Pathway / Metabolic

Description:
The biosynthesis of cardiolipin (CL) begins in the endoplasmic reticulum. Glycerone phosphate interacts with an NADPH resulting in the release of NADP and glycerol 3-phosphate. Glycerol 3-phosphate reacts with glycerol-3-phosphate O-acyltransferase resulting in the release of 1-acyl-sn-glycerol 3-phosphate (lysophosphatidic acid or LysoPA). The resulting compound reacts with an acyl-CoA via lysophosphatidate acyltransferase, resulting in the release of a phosphatidic acid (PA or 1,2-diacyl-sn-glycerol 3-phosphate). Phosphatidic acid is transported to the mitochondrial outer membrane. Once in, it gets transported into the mitochondrial inner membrane. The phosphatidic acid reacts with cytidine triphosphate through a phosphatidate cytidyltransferase resulting in the release of a CDP-diacylglycerol (CDP-DG). The resulting compound reacts with a glycerol 3-phosphate through a CDP-diacylglycerol-glycerol-3-phosphate 3-phosphatidyltransferase resulting in the release of cytidine monophosphate and phosphatidylglycerophosphate (PGP). PGP reacts with phosphatidylglycerophosphatase GEP4 resulting in the release of phosphatidylglycerol (PG). PG reacts with a CDP-DG through a cardiolipin synthase resulting in the release of CL and cytidine monophosphate. Cardiolipin remodelling begins with the removal of an acyl chain to form 1-monolysocardiolipin (1-MLCL) via the lipase Cld1p. This is followed by the enzyme Taz1p transferring an acyl chain from a phospholipid (e.g. phosphatidylcholine) to reform cardiolipin.

Steps:
1. Hydrogen Ion + Glycerone phosphate + NADPH => NADP + Glycerol 3-phosphate
2. (2E)-Hexadecenoyl-CoA + Glycerol 3-phosphate => Coenzyme A + 1-palmitoylglycerol 3-phosphate; enzyme: Glycerol-3-phosphate O-acyltransferase (GPT2, SCT1)
3. Palmityl-CoA + 1-palmitoylglycerol 3-phosphate => Coenzyme A + PA(14:0/14:0); enzyme: oleoyl-CoA: lysophosphatidate acyltransferase (LOA1, ALE1, TGL4, SLC1, TGL5)
4. Transport: PA(14:0/14:0) [Mitochondrial Outer Membrane] => PA(14:0/14:0) [Inner Membrane]; transporter: Ups1/Mdm35p heterodimer (UPS1, MDM35)
5. Transport: PA(14:0/14:0) [Endoplasmic Reticulum] => PA(14:0/14:0) [Mitochondrial Outer Membrane]; transporter: ERMES COMPLEX (MMM1, MDM12, MDM10, MDM34)
6. PA(14:0/14:0) + Cytidine triphosphate + Hydrogen Ion => CDP-DG(14:0/14:0) + Pyrophosphate; enzyme: Phosphatidate cytidylyltransferase (CDS1, TAM41); EC 2.7.7.41
7. CDP-DG(14:0/14:0) + Glycerol 3-phosphate => Cytidine monophosphate + Hydrogen Ion + PGP(14:0/14:0); enzyme: CDP-diacylglycerol--glycerol-3-phosphate 3-phosphatidyltransferase (PGS1); EC 2.7.8.5
8. Water + PGP(14:0/14:0) => PG(14:0/14:0) + Phosphate; enzyme: Phosphatidylglycerophosphatase GEP4, mitochondrial (GEP4); EC 3.1.3.27
9. PG(14:0/14:0) + CDP-DG(14:1(11Z)/26:1(11Z)) => Cytidine monophosphate + Hydrogen Ion + CL(14:0/14:0/14:1(11Z)/26:1(11Z)); enzyme: Cardiolipin synthase (CMP-forming) (CRD1); EC 2.7.8.41
10. CL(14:0/14:0/14:1(11Z)/26:1(11Z)) => CL(14:0/14:0/14:1(11Z)/26:1(11Z)) (the change is not specified)
11. CL(14:0/14:0/14:1(11Z)/26:1(11Z)) => 1-MLCL(0:0/16:0/16:0/16:0); enzyme: lipase Cldp1 (CENPK1137D_3078)
12. 1-MLCL(0:0/16:0/16:0/16:0) => 2-MLCL(16:0/16:0/16:0/0:0)
13. 2-MLCL(16:0/16:0/16:0/0:0) => 2-MLCL(16:0/16:0/16:0/0:0) (the change is not specified)
14. 2-MLCL(16:0/16:0/16:0/0:0) => CL(14:0/14:0/14:1(11Z)/26:1(11Z)); enzyme: transacylase Taz1p (CENPK1137D_1833)

Proteins:
Glycerol-3-phosphate O-acyltransferase 2 (GPT2, P36148); Glycerol-3-phosphate O-acyltransferase 1 (SCT1, P32784); acyl-CoA:lyso-phospholipid acyltransferase (ALE1, Q08548); Probable 1-acyl-sn-glycerol-3-phosphate acyltransferase (SLC1, P33333); Lipase 4 (TGL4, P36165); Lysophosphatidic acid:oleoyl-CoA acyltransferase 1 (LOA1, Q06508); Lipase 5 (TGL5, Q12043); CDP-diacylglycerol--glycerol-3-phosphate 3-phosphatidyltransferase (PGS1, P25578); Phosphatidate cytidylyltransferase, mitochondrial (TAM41, P53230); Phosphatidylglycerophosphatase GEP4, mitochondrial (GEP4, P38812); Protein UPS1, mitochondrial (UPS1, Q05776); Mitochondrial distribution and morphology protein 34 (MDM34, P53083); Phosphatidate cytidylyltransferase (CDS1, P38221); Mitochondrial distribution and morphology protein 35 (MDM35, O60200); Maintenance of mitochondrial morphology protein 1 (MMM1, P41800); Mitochondrial distribution and morphology protein 10 (MDM10, P18409); Mitochondrial distribution and morphology protein 12 (MDM12, Q92328); Cardiolipin synthase (CMP-forming) (CRD1, Q07560); lipase Cldp1 (CENPK1137D_3078, N1P9W4); transacylase Taz1p (CENPK1137D_1833, N1NWI7)

Metabolites:
(2E)-Hexadecenoyl-CoA; 1-MLCL(0:0/16:0/16:0/16:0); 1-palmitoylglycerol 3-phosphate; 2-MLCL(16:0/16:0/16:0/0:0); CDP-DG(14:0/14:0); CDP-DG(14:1(11Z)/26:1(11Z)); CL(14:0/14:0/14:1(11Z)/26:1(11Z)); Coenzyme A; Cytidine monophosphate; Cytidine triphosphate; Glycerol 3-phosphate; Glycerone phosphate; Hydrogen Ion; NADP; NADPH; PA(14:0/14:0); PG(14:0/14:0); PGP(14:0/14:0); Palmityl-CoA; Phosphate; Pyrophosphate; Water

References:
PMID 8196651, PMID 7961476, PMID 15210723, PMID 7476212, PMID 8789261, PMID 9169874, PMID 11544256, PMID 8196765, PMID 24374639, PMID 7608137, PMID 1332308, PMID 8972579, PMID 8203164

Pathway: Cardiolipin Biosynthesis CL(14:0/14:0/14:1(11Z)/26:1(11Z)) (SMP0007244, PW008102)